# Carbon metabolism - Ligilactobacillus ruminis
KEGG pathway lrm01200
Organism: Ligilactobacillus ruminis (Prokaryotes > Bacteria > Bacilli > Ligilactobacillus)
The steps and any description are KEGG's general ones. This genome's genes are matched to them by orthology.
Class: Pathway map

Glycolysis (Embden-Meyerhof pathway), glucose => pyruvate (module M00001, complete in this genome)
1) alpha-D-Glucose => alpha-D-Glucose 6-phosphate. ATP + alpha-D-Glucose <=> ADP + alpha-D-Glucose 6-phosphate (R01786, EC 2.7.1.2). Catalysed by glucokinase: glcA (LRC_12350).
2) alpha-D-Glucose 6-phosphate <=> D-Fructose 6-phosphate (R13199, EC 5.3.1.9). Catalysed by glucose-6-phosphate isomerase: pgi (LRC_14880).
3) D-Fructose 6-phosphate => D-Fructose 1,6-bisphosphate. ATP + D-Fructose 6-phosphate <=> ADP + D-Fructose 1,6-bisphosphate (R00756, EC 2.7.1.11). Catalysed by 6-phosphofructokinase 1: pfk (LRC_08160).
4) D-Fructose 1,6-bisphosphate <=> Glycerone phosphate + D-Glyceraldehyde 3-phosphate (R01068, EC 4.1.2.13). Catalysed by fructose-bisphosphate aldolase, class II: fba (LRC_15160).
5) Glycerone phosphate <=> D-Glyceraldehyde 3-phosphate. D-Glyceraldehyde 3-phosphate <=> Glycerone phosphate (R01015, EC 5.3.1.1). Catalysed by triosephosphate isomerase (TIM): tpiA (LRC_06430).
6) D-Glyceraldehyde 3-phosphate <=> 3-Phospho-D-glyceroyl phosphate. D-Glyceraldehyde 3-phosphate + Orthophosphate + NAD+ <=> 3-Phospho-D-glyceroyl phosphate + NADH + H+ (R01061, EC 1.2.1.12). Catalysed by glyceraldehyde 3-phosphate dehydrogenase (phosphorylating): gapA (LRC_06410).
7) 3-Phospho-D-glyceroyl phosphate <=> 3-Phospho-D-glycerate. ATP + 3-Phospho-D-glycerate <=> ADP + 3-Phospho-D-glyceroyl phosphate (R01512, EC 2.7.2.3). Catalysed by phosphoglycerate kinase: pgk (LRC_06420).
8) 3-Phospho-D-glycerate <=> 2-Phospho-D-glycerate. 2-Phospho-D-glycerate <=> 3-Phospho-D-glycerate (R01518, EC 5.4.2.11). Catalysed by 2,3-bisphosphoglycerate-dependent phosphoglycerate mutase: pgm (LRC_03920), LRC_17420.
9) 2-Phospho-D-glycerate <=> Phosphoenolpyruvate. 2-Phospho-D-glycerate <=> Phosphoenolpyruvate + H2O (R00658, EC 4.2.1.11). Catalysed by enolase 1/2/3: eno (LRC_06440).
10) Phosphoenolpyruvate => Pyruvate. ATP + Pyruvate <=> ADP + Phosphoenolpyruvate (R00200, EC 2.7.1.40). Catalysed by pyruvate kinase: LRC_08170.

Pentose phosphate pathway, oxidative phase, glucose-6P => ribulose-5P (module M00006, complete in this genome)
1) beta-D-Glucose 6-phosphate => D-Glucono-1,5-lactone 6-phosphate. beta-D-Glucose 6-phosphate + NADP+ <=> D-Glucono-1,5-lactone 6-phosphate + NADPH + H+ (R02736, EC 1.1.1.363, 1.1.1.49). Catalysed by glucose-6-phosphate 1-dehydrogenase: zwf (LRC_14040). Alternatively: beta-D-Glucose 6-phosphate + NAD+ <=> D-Glucono-1,5-lactone 6-phosphate + NADH + H+ (R10907, EC 1.1.1.363). Catalysed by glucose-6-phosphate 1-dehydrogenase: zwf.
2) D-Glucono-1,5-lactone 6-phosphate => 6-Phospho-D-gluconate. D-Glucono-1,5-lactone 6-phosphate + H2O <=> 6-Phospho-D-gluconate (R02035, EC 3.1.1.31). Catalysed by 6-phosphogluconolactonase: pgl (LRC_07740).
3) 6-Phospho-D-gluconate => D-Ribulose 5-phosphate. 6-Phospho-D-gluconate + NADP+ <=> D-Ribulose 5-phosphate + CO2 + NADPH + H+ (R01528, EC 1.1.1.44). Catalysed by 6-phosphogluconate dehydrogenase: 6pgd (LRC_12450). Alternatively: 6-Phospho-D-gluconate + NAD+ <=> D-Ribulose 5-phosphate + CO2 + NADH + H+ (R10221, EC 1.1.1.343). Catalysed by 6-phosphogluconate dehydrogenase: 6pgd.

Citrate cycle, first carbon oxidation, oxaloacetate => 2-oxoglutarate (module M00010, complete in this genome)
1) Oxaloacetate + Acetyl-CoA <=> Citrate. Citrate + CoA <=> Acetyl-CoA + H2O + Oxaloacetate (R00351, EC 2.3.3.5). Catalysed by 2-methylcitrate synthase: prpC (LRC_05950).
2) Citrate => Isocitrate. Citrate <=> cis-Aconitate + H2O (R01325, EC 4.2.1.3). Catalysed by aconitate hydratase A / 2-methylisocitrate dehydratase: acnA (LRC_05940). Then: Isocitrate <=> cis-Aconitate + H2O (R01900, EC 4.2.1.3). Catalysed by aconitate hydratase A / 2-methylisocitrate dehydratase: acnA. Alternatively: Citrate <=> Isocitrate (R01324, EC 4.2.1.3). Catalysed by aconitate hydratase A / 2-methylisocitrate dehydratase: acnA.
3) Isocitrate => 2-Oxoglutarate. Isocitrate + NADP+ <=> Oxalosuccinate + NADPH + H+ (R01899, EC 1.1.1.42). Catalysed by isocitrate dehydrogenase: LRC_05960. Then: Oxalosuccinate <=> 2-Oxoglutarate + CO2 (R00268, EC 1.1.1.42). Catalysed by isocitrate dehydrogenase: LRC_05960. Alternatively: Isocitrate + NADP+ <=> 2-Oxoglutarate + CO2 + NADPH + H+ (R00267, EC 1.1.1.42). Catalysed by isocitrate dehydrogenase: LRC_05960.

Cysteine biosynthesis, serine => cysteine (module M00021, complete in this genome)
1) L-Serine => O-Acetyl-L-serine. L-Serine + Acetyl-CoA <=> O-Acetyl-L-serine + CoA (R00586, EC 2.3.1.30). Catalysed by serine O-acetyltransferase: metA (LRC_00270).
2) O-Acetyl-L-serine + Hydrogen sulfide => L-Cysteine. O-Acetyl-L-serine + Hydrogen sulfide <=> L-Cysteine + Acetate (R00897, EC 2.5.1.47). Catalysed by cysteine synthase: cysK (LRC_00280).

Phosphate acetyltransferase-acetate kinase pathway, acetyl-CoA => acetate (module M00579, complete in this genome)
1) Acetyl-CoA <=> Acetyl phosphate. Acetyl-CoA + Orthophosphate <=> CoA + Acetyl phosphate (R00230, EC 2.3.1.8). Catalysed by phosphate acetyltransferase: pta (LRC_06550).
2) Acetyl phosphate <=> Acetate. ATP + Acetate <=> ADP + Acetyl phosphate (R00315, EC 2.7.2.1). Catalysed by acetate kinase: ackA (LRC_04140), ackA (LRC_14290).

Pentose phosphate pathway (Pentose phosphate cycle) (module M00004, partly present)
1) beta-D-Glucose 6-phosphate => D-Glucono-1,5-lactone 6-phosphate. Reaction R02736 (zwf), as in step 1 of module M00006. Alternatively: Reaction R10907 (zwf), as in step 1 of module M00006.
2) D-Glucono-1,5-lactone 6-phosphate => 6-Phospho-D-gluconate. Reaction R02035 (pgl), as in step 2 of module M00006.
3) 6-Phospho-D-gluconate => D-Ribulose 5-phosphate. Reaction R01528 (6pgd), as in step 3 of module M00006. Alternatively: Reaction R10221 (6pgd), as in step 3 of module M00006.
4) D-Ribulose 5-phosphate <=> D-Xylulose 5-phosphate (R01529, EC 5.1.3.1). Catalysed by ribulose-phosphate 3-epimerase: rpe (LRC_12150).
5) From the product of step 3: D-Ribulose 5-phosphate <=> D-Ribose 5-phosphate. D-Ribose 5-phosphate <=> D-Ribulose 5-phosphate (R01056, EC 5.3.1.6). Catalysed by ribose 5-phosphate isomerase A: rpiA (LRC_03940), LRC_16560.
6) D-Ribose 5-phosphate + D-Xylulose 5-phosphate <=> Sedoheptulose 7-phosphate + D-Glyceraldehyde 3-phosphate. Sedoheptulose 7-phosphate + D-Glyceraldehyde 3-phosphate <=> D-Ribose 5-phosphate + D-Xylulose 5-phosphate (R01641, EC 2.2.1.1). Catalysed by transketolase: tktA (LRC_04900).
7) Sedoheptulose 7-phosphate + D-Glyceraldehyde 3-phosphate <=> D-Erythrose 4-phosphate + D-Fructose 6-phosphate. Reaction R08575. No gene is listed for this step.
8) D-Erythrose 4-phosphate + D-Xylulose 5-phosphate <=> D-Fructose 6-phosphate + D-Glyceraldehyde 3-phosphate. D-Fructose 6-phosphate + D-Glyceraldehyde 3-phosphate <=> D-Erythrose 4-phosphate + D-Xylulose 5-phosphate (R01067, EC 2.2.1.1). Catalysed by transketolase: tktA.
9) D-Fructose 6-phosphate <=> alpha-D-Glucose 6-phosphate. Reaction R13199 (pgi), as in step 2 of module M00001.
10) alpha-D-Glucose 6-phosphate <=> beta-D-Glucose 6-phosphate (R02739, EC 5.3.1.9). Catalysed by glucose-6-phosphate isomerase: pgi.

Serine biosynthesis, glycerate-3P => serine (module M00020, partly present)
1) 3-Phospho-D-glycerate => 3-Phosphonooxypyruvate. 3-Phospho-D-glycerate + NAD+ <=> 3-Phosphonooxypyruvate + NADH + H+ (R01513, EC 1.1.1.95). Catalysed by D-3-phosphoglycerate dehydrogenase / 2-oxoglutarate reductase: LRC_18640.
2) 3-Phosphonooxypyruvate => O-Phospho-L-serine. O-Phospho-L-serine + 2-Oxoglutarate <=> 3-Phosphonooxypyruvate + L-Glutamate (R04173, EC 2.6.1.52). Catalysed by phosphoserine aminotransferase: LRC_18650.
3) O-Phospho-L-serine => L-Serine. Reaction R00582. No gene is listed for this step.

Further reactions
  Acetyl-CoA => Malonyl-CoA. ATP + Acetyl-CoA + HCO3- <=> ADP + Orthophosphate + Malonyl-CoA (R00742, EC 6.4.1.2). Catalysed by acetyl-CoA carboxylase, biotin carboxylase subunit: accC (LRC_14080); acetyl-CoA carboxylase carboxyl transferase subunit alpha: accA (LRC_14060); acetyl-CoA carboxylase carboxyl transferase subunit beta: accD (LRC_14070); acetyl-CoA carboxylase biotin carboxyl carrier protein: accB (LRC_14100).
  D-Erythrose 4-phosphate + Glycerone phosphate => Sedoheptulose 1,7-bisphosphate. Sedoheptulose 1,7-bisphosphate <=> Glycerone phosphate + D-Erythrose 4-phosphate (R01829, EC 4.1.2.13). Catalysed by fructose-bisphosphate aldolase, class II: fba.
  Pyruvate => Oxaloacetate. ATP + Pyruvate + HCO3- <=> ADP + Orthophosphate + Oxaloacetate (R00344, EC 6.4.1.1). Catalysed by pyruvate carboxylase: pyc (LRC_12640).
  Formate + Tetrahydrofolate => 10-Formyltetrahydrofolate. Tetrahydrofolate + Formate + ATP <=> ADP + Orthophosphate + 10-Formyltetrahydrofolate (R00943, EC 6.3.4.3). Catalysed by formate--tetrahydrofolate ligase: LRC_09180.
  10-Formyltetrahydrofolate => 5,10-Methenyltetrahydrofolate. 5,10-Methenyltetrahydrofolate + H2O <=> 10-Formyltetrahydrofolate + H+ (R01655, EC 3.5.4.9). Catalysed by methylenetetrahydrofolate dehydrogenase (NADP+) / methenyltetrahydrofolate cyclohydrolase: LRC_08310.
  5,10-Methenyltetrahydrofolate => 5,10-Methylenetetrahydrofolate. 5,10-Methylenetetrahydrofolate + NADP+ <=> 5,10-Methenyltetrahydrofolate + NADPH (R01220, EC 1.5.1.5). Catalysed by methylenetetrahydrofolate dehydrogenase (NADP+) / methenyltetrahydrofolate cyclohydrolase: LRC_08310.
  Oxaloacetate => Phosphoenolpyruvate. ATP + Oxaloacetate <=> ADP + Phosphoenolpyruvate + CO2 (R00341, EC 4.1.1.49). Catalysed by phosphoenolpyruvate carboxykinase (ATP): pckA (LRC_07570).
  D-Ribose 5-phosphate <=> 5-Phospho-alpha-D-ribose 1-diphosphate. ATP + D-Ribose 5-phosphate <=> AMP + 5-Phospho-alpha-D-ribose 1-diphosphate (R01049, EC 2.7.6.1). Catalysed by ribose-phosphate pyrophosphokinase: ribP (LRC_04590), LRC_16610.
  (Z)-But-2-ene-1,2,3-tricarboxylate <=> (2S,3R)-3-Hydroxybutane-1,2,3-tricarboxylate. (2S,3R)-3-Hydroxybutane-1,2,3-tricarboxylate <=> (Z)-But-2-ene-1,2,3-tricarboxylate + H2O (R04425, EC 4.2.1.99). Catalysed by aconitate hydratase A / 2-methylisocitrate dehydratase: acnA.
  alpha-D-Glucose 6-phosphate <=> beta-D-Fructose 6-phosphate (R02740, EC 5.3.1.9). Catalysed by glucose-6-phosphate isomerase: pgi.
  L-Serine => Ammonia + Pyruvate. L-Serine <=> Pyruvate + Ammonia (R00220, EC 4.3.1.17). Catalysed by L-serine dehydratase: sdhB (LRC_06300), sdhA (LRC_06310).

Modules complete in this genome
  Cysteine biosynthesis, serine => cysteine (M00021)
  Citrate cycle, first carbon oxidation, oxaloacetate => 2-oxoglutarate (M00010)
  Glycolysis, core module involving three-carbon compounds (M00002)
  PRPP biosynthesis, ribose-5P => PRPP (M00005)
  Pentose phosphate pathway, oxidative phase, glucose-6P => ribulose-5P (M00006)
  Glycolysis (Embden-Meyerhof pathway), glucose => pyruvate (M00001)
  Phosphate acetyltransferase-acetate kinase pathway, acetyl-CoA => acetate (M00579)
